One subsystem of Path2Models BMID000000141560, a genome-scale metabolic model of Bacillus anthracis (strain CDC 684 / NRRL 3495): 1 reaction and 1 gene.
The model assigns no subsystems; reactions are grouped by the KEGG pathway of their KEGG reaction, so a group may be only a fragment of its pathway. Arrows are two-way because the pipeline did not curate directions.

1. R05506, EC 2.3.1.-, 2.3.1.16
   CoA + 3-oxo-3-phenylpropionyl-CoA ⇌ acetyl-CoA(4-) + benzoyl-CoA  (intracellular)
   Genes: BAMEG_5302

Subsystem: Ethylbenzene degradation